Escherichia_27 (cgj-tang/MAMBO_MCMC_run): Streptomycin biosynthesis
Organism: an organism or community that the file does not name
6 reactions and 9 genes.
The model file names no subsystems; reactions are grouped by the subsystem or pathway that their identifiers have in BiGG, VMH, KEGG or MetaCyc, so a group may be only a fragment of its pathway.

- Glucose-1-phosphate + TTP <-> PPi + dTDPglucose in the cytosol_0. dTTP:alpha-D-glucose-1-phosphate thymidylyltransferase (EC 2.7.7.24), encoded by (kb|g.3210.peg.1513) or (kb|g.3210.peg.3994) or (kb|g.3210.peg.1471).
- dTDPglucose -> H2O + dTDP-4-oxo-6-deoxy-D-glucose in the cytosol_0. dTDPglucose 4,6-hydro-lyase (EC 4.2.1.46), encoded by (kb|g.3210.peg.1582) or (kb|g.3210.peg.1981).
- dTDP-4-oxo-6-deoxy-D-glucose <-> dTDP-4-oxo-L-rhamnose in the cytosol_0. dTDP-4-dehydro-6-deoxy-D-glucose 3,5-epimerase (EC 5.1.3.13), encoded by kb|g.3210.peg.1355.
- NADP + dTDP-rhamnose <-> NADPH + H+ + dTDP-4-oxo-L-rhamnose in the cytosol_0. dTDP-6-deoxy-L-mannose:NADP+ 4-oxidoreductase (EC 1.1.1.133), encoded by kb|g.3210.peg.1836.
- H2O + Inositol 3-phosphate -> Phosphate + H+ + L-Inositol in the cytosol_0. 1D-myo-Inositol 3-phosphate phosphahydrolase (EC 3.1.3.25), encoded by kb|g.3210.peg.1976.
- ATP + D-Glucose <-> ADP + D-glucose-6-phosphate in the cytosol_0. ATP:D-glucose 6-phosphotransferase (EC 2.7.1.1, 2.7.1.2), encoded by kb|g.3210.peg.4097.